AGORA2 Staphylococcus epidermidis VCU144: Biotin metabolism
Organism: Staphylococcus epidermidis VCU144
10 reactions and 11 genes.

- L-alanine + H+ + Pimeloyl-CoA <-> 8-Amino-7-oxononanoate + CO2 + CoA in the cytosol. 8-amino-7-oxononanoate synthase (EC 2.3.1.47), no gene assigned.
- 8-Amino-7-oxononanoate + S-Adenosyl-L-methionine <-> S-Adenosyl-4-methylthio-2-oxobutanoate + 7,8-Diaminononanoate in the cytosol. adenosylmethionine-8-amino-7-oxononanoate transaminase (EC 2.6.1.62), encoded by 904347.3.156.peg.
- ATP + CO2 + 7,8-Diaminononanoate -> ADP + Dethiobiotin + 3 H+ + phosphate in the cytosol. dethiobiotin synthase (EC 6.3.3.3), encoded by 904347.3.157.peg.
- S-Adenosyl-L-methionine + Dethiobiotin + Sulfur -> Biotin + 5-Deoxyadenosine + H+ + L-methionine in the cytosol. Biotin synthase (EC 2.8.1.6), encoded by 904347.3.108.peg.
- Biotin amide + H2O <-> Biotin + Ammonium in the cytosol. Biotin-amide amidohydrolase, encoded by SEVCU144_RS09035 or WP_002468249.1 or SEVCU144_RS10445 or SEVCU144_RS05520.
- ATP + Biotin + H+ -> Biotinyl-5-AMP + Diphosphate in the cytosol. Biotin-[Acetyl Coenzyme A-Carboxylase] Ligase (EC 6.2.1.11, 6.3.4.10, 6.3.4.11, 6.3.4.15, 6.3.4.9), encoded by SEVCU144_RS03350.
- Biotinyl-5-AMP + Diphosphate -> ATP + Biotin + H+ in the cytosol. biotin-[acetyl-CoA-carboxylase] ligase, irreversible (EC 6.2.1.11, 6.3.4.9, 6.3.4.10, 6.3.4.11, 6.3.4.15), encoded by SEVCU144_RS03350.
- Apocarboxylase (Lys residue) + Biotinyl-5-AMP -> AMP + Holocarboxylase (biotin covalent bound to Lys residue of apoC) + H+ in the cytosol. Holocarboxylase Synthestase (Biotin Protein Ligase), encoded by SEVCU144_RS03350.
- Holocarboxylase (biotin covalent bound to Lys residue of apoC) + ATP + Bicarbonate -> ADP + Carboxybiotin-carboxyl-carrier protein + H+ + phosphate in the cytosol. biotin-carboxyl-carrier-protein:carbon-dioxide ligase (ADP-forming), encoded by (SEVCU144_RS03720 and SEVCU144_RS03725 and unknown genes or WP_001831674.1.
- Biocytin + H2O -> Biotin + L-lysine in the cytosol. Biotinidase (Biotin) (EC 3.5.1.12), encoded by SEVCU144_RS05520 or SEVCU144_RS10445 or SEVCU144_RS09035 or WP_002468249.1.